Histidine metabolism in an organism or community that the file does not name
Subsystem of rm_A_aegypti (natJimenez/eukaryo_methods), a genome-scale metabolic model of an organism or community that the file does not name. It holds 3 reactions and 5 genes.
The model file names no subsystems; reactions are grouped by the subsystem or pathway that their identifiers have in BiGG, VMH, KEGG or MetaCyc, so a group may be only a fragment of its pathway.

- imidazole-pyruvate + NADH + H+ => imidazole-lactate + NAD+ in the system. imidazole-lactate dehydrogenase, encoded by XP_001662150.1. PMID 4360716. KEGG R04876.
- L-histidine + H+ => CO2 + histamine in the system. histidine decarboxylase;L-histidine decarboxylase (EC 4.1.1.22), encoded by XP_021702102.1 or XP_021702103.1 or XP_021702105.1. Rhea 20841; KEGG R01167.
- L-histidinol phosphate + H2O => histidinol + phosphate in the system. histidinol phosphate phosphatase;histidinol-phosphatase;L-histidinol-phosphate phosphatase (EC 3.1.3.15), encoded by XP_021695477.1. Rhea 14466; KEGG R03013.

Genes: XP_001662150.1, XP_021702102.1, XP_021702103.1, XP_021702105.1, XP_021695477.1